Biosynthesis of amino acids - Streptococcus lingualis
KEGG pathway slin01230
Organism: Streptococcus lingualis (Prokaryotes > Bacteria > Bacilli > Streptococcus)
Derived from the reference map by orthology, which does not show that the pathway is active here.
Only part of this genome's gene assignments is listed here.
Class: Pathway map

This map presents a modular architecture of the biosynthesis pathways of twenty amino acids, which may be viewed as consisting of the core part and its extensions. The core part is the KEGG module for conversion of three-carbon compounds from glyceraldehyde-3P to pyruvate, together with the pathways around serine and glycine. This KEGG module is the most conserved one in the KEGG MODULE database and is found in almost all the completely sequenced genomes. The extensions are the pathways containing the reaction modules RM001, RM033, RM032, and RM002 for biosynthesis of branched-chain amino acids (left) and basic amino acids (bottom), and the pathways for biosynthesis of histidine and aromatic amino acids (top right). It is interesting to note that the so-called essential amino acids that cannot be synthesized in human and other organisms generally appear in these extensions. Furthermore, the bottom extension of basic amino acids appears to be most divergent containing multiple pathways for lysine biosynthesis and multiple gene sets for arginine biosynthesis.

Valine/isoleucine biosynthesis, pyruvate => valine / 2-oxobutanoate => isoleucine (module M00019, complete in this genome):
(1) Pyruvate => (S)-2-Acetolactate. (S)-2-Acetolactate + CO2 <=> 2 Pyruvate (R00226, EC 2.2.1.6). Catalysed by acetolactate synthase I/III small subunit: ilvN (SM123_08800).
(2) (S)-2-Acetolactate <=> 3-Hydroxy-3-methyl-2-oxobutanoic acid (R05071, EC 1.1.1.86). Catalysed by ketol-acid reductoisomerase: ilvC (SM123_08795).
(3) 3-Hydroxy-3-methyl-2-oxobutanoic acid => (R)-2,3-Dihydroxy-3-methylbutanoate. (R)-2,3-Dihydroxy-3-methylbutanoate + NADP+ <=> 3-Hydroxy-3-methyl-2-oxobutanoic acid + NADPH + H+ (R04440, EC 1.1.1.86). Catalysed by ketol-acid reductoisomerase: ilvC.
- Alternative to steps 2-3: (S)-2-Acetolactate => (R)-2,3-Dihydroxy-3-methylbutanoate. (R)-2,3-Dihydroxy-3-methylbutanoate + NADP+ <=> (S)-2-Acetolactate + NADPH + H+ (R04439, EC 1.1.1.86). Catalysed by ketol-acid reductoisomerase: ilvC.
(4) (R)-2,3-Dihydroxy-3-methylbutanoate => 3-Methyl-2-oxobutanoic acid. (R)-2,3-Dihydroxy-3-methylbutanoate <=> 3-Methyl-2-oxobutanoic acid + H2O (R04441, EC 4.2.1.9). Catalysed by dihydroxy-acid dehydratase: ilvD (SM123_00280), ilvD (SM123_05750).
(5) 3-Methyl-2-oxobutanoic acid <=> L-Valine. Reaction R01214.
(6) New starting compound: 2-Oxobutanoate => (S)-2-Aceto-2-hydroxybutanoate. Pyruvate + 2-Oxobutanoate <=> (S)-2-Aceto-2-hydroxybutanoate + CO2 (R08648, EC 2.2.1.6). Catalysed by acetolactate synthase I/III small subunit: ilvN.
(7) (S)-2-Aceto-2-hydroxybutanoate <=> (R)-3-Hydroxy-3-methyl-2-oxopentanoate (R05069, EC 1.1.1.86). Catalysed by ketol-acid reductoisomerase: ilvC.
(8) (R)-3-Hydroxy-3-methyl-2-oxopentanoate => (R)-2,3-Dihydroxy-3-methylpentanoate. (R)-2,3-Dihydroxy-3-methylpentanoate + NADP+ <=> (R)-3-Hydroxy-3-methyl-2-oxopentanoate + NADPH + H+ (R05068, EC 1.1.1.86). Catalysed by ketol-acid reductoisomerase: ilvC.
(9) (R)-2,3-Dihydroxy-3-methylpentanoate => (S)-3-Methyl-2-oxopentanoic acid. (R)-2,3-Dihydroxy-3-methylpentanoate <=> (S)-3-Methyl-2-oxopentanoic acid + H2O (R05070, EC 4.2.1.9). Catalysed by dihydroxy-acid dehydratase: ilvD.
(10) (S)-3-Methyl-2-oxopentanoic acid <=> L-Isoleucine. Reaction R02199.

Glycolysis, core module involving three-carbon compounds (module M00002, complete in this genome):
(1) Glycerone phosphate <=> D-Glyceraldehyde 3-phosphate. D-Glyceraldehyde 3-phosphate <=> Glycerone phosphate (R01015, EC 5.3.1.1). Catalysed by triosephosphate isomerase (TIM): tpiA (SM123_03995).
(2) D-Glyceraldehyde 3-phosphate <=> 3-Phospho-D-glyceroyl phosphate. D-Glyceraldehyde 3-phosphate + Orthophosphate + NAD+ <=> 3-Phospho-D-glyceroyl phosphate + NADH + H+ (R01061, EC 1.2.1.12). Catalysed by glyceraldehyde 3-phosphate dehydrogenase (phosphorylating): gap (SM123_01845).
(3) 3-Phospho-D-glyceroyl phosphate <=> 3-Phospho-D-glycerate. Reaction R01512.
(4) 3-Phospho-D-glycerate <=> 2-Phospho-D-glycerate. Reaction R01518.
(5) 2-Phospho-D-glycerate <=> Phosphoenolpyruvate. 2-Phospho-D-glycerate <=> Phosphoenolpyruvate + H2O (R00658, EC 4.2.1.11). Catalysed by enolase 1/2/3: eno (SM123_04110).
(6) Phosphoenolpyruvate => Pyruvate. ATP + Pyruvate <=> ADP + Phosphoenolpyruvate (R00200, EC 2.7.1.40). Catalysed by pyruvate kinase: pyk (SM123_06930).

Cysteine biosynthesis, serine => cysteine (module M00021, complete in this genome):
(1) L-Serine => O-Acetyl-L-serine. L-Serine + Acetyl-CoA <=> O-Acetyl-L-serine + CoA (R00586, EC 2.3.1.30). Catalysed by serine O-acetyltransferase: cysE (SM123_09310).
(2) O-Acetyl-L-serine + Hydrogen sulfide => L-Cysteine. O-Acetyl-L-serine + Hydrogen sulfide <=> L-Cysteine + Acetate (R00897, EC 2.5.1.47). Catalysed by cysteine synthase: cysK (SM123_08260).

Proline biosynthesis, glutamate => proline (module M00015, complete in this genome):
(1) L-Glutamate => L-Glutamyl 5-phosphate. ATP + L-Glutamate <=> ADP + L-Glutamyl 5-phosphate (R00239, EC 2.7.2.11). Catalysed by glutamate 5-kinase: proB (SM123_04905).
(2) L-Glutamyl 5-phosphate => L-Glutamate 5-semialdehyde. Reaction R03313.
(3) L-Glutamate 5-semialdehyde => (S)-1-Pyrroline-5-carboxylate. L-Glutamate 5-semialdehyde <=> (S)-1-Pyrroline-5-carboxylate + H2O (R03314). Non-enzymatic.
(4) (S)-1-Pyrroline-5-carboxylate => L-Proline. L-Proline + NADP+ <=> (S)-1-Pyrroline-5-carboxylate + NADPH + H+ (R01251, EC 1.5.1.2). Catalysed by pyrroline-5-carboxylate reductase: proC (SM123_04915).

Shikimate pathway, phosphoenolpyruvate + erythrose-4P => chorismate (module M00022, partly present):
(1) Phosphoenolpyruvate + D-Erythrose 4-phosphate => 2-Dehydro-3-deoxy-D-arabino-heptonate 7-phosphate. Phosphoenolpyruvate + D-Erythrose 4-phosphate + H2O <=> 2-Dehydro-3-deoxy-D-arabino-heptonate 7-phosphate + Orthophosphate (R01826, EC 2.5.1.54). Catalysed by 3-deoxy-7-phosphoheptulonate synthase: SM123_02700.
(2) 2-Dehydro-3-deoxy-D-arabino-heptonate 7-phosphate => 3-Dehydroquinate. 2-Dehydro-3-deoxy-D-arabino-heptonate 7-phosphate <=> 3-Dehydroquinate + Orthophosphate (R03083, EC 4.2.3.4). Catalysed by 3-dehydroquinate synthase: aroB (SM123_06535).
(3) 3-Dehydroquinate => 3-Dehydroshikimate. 3-Dehydroquinate <=> 3-Dehydroshikimate + H2O (R03084, EC 4.2.1.10). Catalysed by 3-dehydroquinate dehydratase I: aroD (SM123_06545).
(4) 3-Dehydroshikimate => Shikimate. Reaction R02413.
(5) Shikimate => Shikimate 3-phosphate. Reaction R02412.
(6) Shikimate 3-phosphate => 5-O-(1-Carboxyvinyl)-3-phosphoshikimate. Phosphoenolpyruvate + Shikimate 3-phosphate <=> Orthophosphate + 5-O-(1-Carboxyvinyl)-3-phosphoshikimate (R03460, EC 2.5.1.19). Catalysed by 3-phosphoshikimate 1-carboxyvinyltransferase: aroA (SM123_06515).
(7) 5-O-(1-Carboxyvinyl)-3-phosphoshikimate => Chorismate. 5-O-(1-Carboxyvinyl)-3-phosphoshikimate <=> Chorismate + Orthophosphate (R01714, EC 4.2.3.5). Catalysed by chorismate synthase: aroC (SM123_06530).

Isoleucine biosynthesis, pyruvate => 2-oxobutanoate (module M00535, partly present):
(1) Pyruvate => (R)-2-Methylmalate. Reaction R07399.
(2) (R)-2-Methylmalate => 2-Methylmaleate. (R)-2-Methylmalate <=> 2-Methylmaleate + H2O (R03896, EC 4.2.1.35). Catalysed by 3-isopropylmalate/(R)-2-methylmalate dehydratase large subunit: leuC (SM123_06085); 3-isopropylmalate/(R)-2-methylmalate dehydratase small subunit: leuD (SM123_06080).
(3) 2-Methylmaleate => D-erythro-3-Methylmalate. 2-Methylmaleate + H2O <=> D-erythro-3-Methylmalate (R03898, EC 4.2.1.35). Catalysed by 3-isopropylmalate/(R)-2-methylmalate dehydratase large subunit: leuC; 3-isopropylmalate/(R)-2-methylmalate dehydratase small subunit: leuD.
(4) D-erythro-3-Methylmalate => 2-Oxobutanoate. 2-Oxobutanoate + CO2 + NADH + H+ <=> D-erythro-3-Methylmalate + NAD+ (R00994, EC 1.1.1.85). Catalysed by 3-isopropylmalate dehydrogenase: leuB (SM123_06095).

Further reactions:
- L-Aspartate 4-semialdehyde => (2S,4S)-4-Hydroxy-2,3,4,5-tetrahydrodipicolinate. L-Aspartate 4-semialdehyde + Pyruvate <=> (2S,4S)-4-Hydroxy-2,3,4,5-tetrahydrodipicolinate + H2O (R10147, EC 4.3.3.7). Catalysed by 4-hydroxy-tetrahydrodipicolinate synthase: dapA (SM123_05540).
- (2S,4S)-4-Hydroxy-2,3,4,5-tetrahydrodipicolinate => 2,3,4,5-Tetrahydrodipicolinate. 2,3,4,5-Tetrahydrodipicolinate + NAD+ + H2O <=> (2S,4S)-4-Hydroxy-2,3,4,5-tetrahydrodipicolinate + NADH + H+ (R04198, EC 1.17.1.8). Catalysed by 4-hydroxy-tetrahydrodipicolinate reductase: dapB (SM123_05410).
- (2S,4S)-4-Hydroxy-2,3,4,5-tetrahydrodipicolinate => 2,3,4,5-Tetrahydrodipicolinate. 2,3,4,5-Tetrahydrodipicolinate + NADP+ + H2O <=> (2S,4S)-4-Hydroxy-2,3,4,5-tetrahydrodipicolinate + NADPH + H+ (R04199, EC 1.17.1.8). Catalysed by 4-hydroxy-tetrahydrodipicolinate reductase: dapB.
- N-Acetyl-L-2-amino-6-oxopimelate => N6-Acetyl-LL-2,6-diaminoheptanedioate. N6-Acetyl-LL-2,6-diaminoheptanedioate + 2-Oxoglutarate <=> N-Acetyl-L-2-amino-6-oxopimelate + L-Glutamate (R04467, EC 2.6.1.-). Catalysed by aminotransferase: SM123_00620.
- 2,3,4,5-Tetrahydrodipicolinate => N-Succinyl-2-L-amino-6-oxoheptanedioate. Succinyl-CoA + 2,3,4,5-Tetrahydrodipicolinate + H2O <=> CoA + N-Succinyl-2-L-amino-6-oxoheptanedioate (R04365, EC 2.3.1.117). Catalysed by 2,3,4,5-tetrahydropyridine-2,6-dicarboxylate N-succinyltransferase: dapD (SM123_01545).
- N-Succinyl-LL-2,6-diaminoheptanedioate => LL-2,6-Diaminoheptanedioate. N-Succinyl-LL-2,6-diaminoheptanedioate + H2O <=> Succinate + LL-2,6-Diaminoheptanedioate (R02734, EC 3.5.1.18). Catalysed by succinyl-diaminopimelate desuccinylase: SM123_02820.
- L-Homoserine => O-Succinyl-L-homoserine. Succinyl-CoA + L-Homoserine <=> CoA + O-Succinyl-L-homoserine (R01777, EC 2.3.1.46). Catalysed by homoserine O-succinyltransferase/O-acetyltransferase: metA (SM123_04380).
- O-Succinyl-L-homoserine => L-Cystathionine. O-Succinyl-L-homoserine + L-Cysteine <=> L-Cystathionine + Succinate (R03260, EC 2.5.1.48). Catalysed by cystathionine gamma-synthase: SM123_03205.
- L-Homoserine => O-Phospho-L-homoserine. ATP + L-Homoserine <=> ADP + O-Phospho-L-homoserine (R01771, EC 2.7.1.39). Catalysed by homoserine kinase: thrB (SM123_04740).
- L-Homocysteine => L-Methionine. 5-Methyltetrahydropteroyltri-L-glutamate + L-Homocysteine <=> Tetrahydropteroyltri-L-glutamate + L-Methionine (R04405, EC 2.1.1.14). Catalysed by 5-methyltetrahydropteroyltriglutamate--homocysteine methyltransferase: metE (SM123_02485).
- L-Threonine => 2-Oxobutanoate. L-Threonine <=> 2-Oxobutanoate + Ammonia (R00996, EC 4.3.1.19). Catalysed by threonine dehydratase: ilvA (SM123_08790).
- L-Methionine => S-Adenosyl-L-methionine. Orthophosphate + Diphosphate + S-Adenosyl-L-methionine <=> ATP + L-Methionine + H2O (R00177, EC 2.5.1.6). Catalysed by S-adenosylmethionine synthetase: metK (SM123_06620).
- Chorismate => Anthranilate. Chorismate + Ammonia <=> Anthranilate + Pyruvate + H2O (R00985, EC 4.1.3.27). Catalysed by anthranilate synthase component I: trpE (SM123_00235).
- Chorismate => Anthranilate. Chorismate + L-Glutamine <=> Anthranilate + Pyruvate + L-Glutamate (R00986, EC 4.1.3.27). Catalysed by anthranilate synthase component I: trpE.
- 1-(2-Carboxyphenylamino)-1-deoxy-D-ribulose 5-phosphate => Indoleglycerol phosphate. 1-(2-Carboxyphenylamino)-1-deoxy-D-ribulose 5-phosphate <=> Indoleglycerol phosphate + CO2 + H2O (R03508, EC 4.1.1.48). Catalysed by indole-3-glycerol phosphate synthase: trpC (SM123_00220).
- Indoleglycerol phosphate => L-Tryptophan. L-Serine + Indoleglycerol phosphate <=> L-Tryptophan + D-Glyceraldehyde 3-phosphate + H2O (R02722, EC 4.2.1.20). Catalysed by tryptophan synthase alpha chain: trpA (SM123_00205).
- Carbamoyl phosphate + L-Ornithine => L-Citrulline. Carbamoyl phosphate + L-Ornithine <=> Orthophosphate + L-Citrulline (R01398, EC 2.1.3.3). Catalysed by ornithine carbamoyltransferase: argF (SM123_07285).
- D-Xylulose 5-phosphate <=> D-Ribulose 5-phosphate. D-Ribulose 5-phosphate <=> D-Xylulose 5-phosphate (R01529, EC 5.1.3.1). Catalysed by ribulose-phosphate 3-epimerase: rpe (SM123_01800).
- D-Ribulose 5-phosphate <=> D-Ribose 5-phosphate. D-Ribose 5-phosphate <=> D-Ribulose 5-phosphate (R01056, EC 5.3.1.6). Catalysed by ribose 5-phosphate isomerase A: rpiA (SM123_06225).
- O-Phospho-L-homoserine => L-Threonine. O-Phospho-L-homoserine + H2O <=> L-Threonine + Orthophosphate (R01466, EC 4.2.3.1). Catalysed by threonine synthase: thrC (SM123_00260).
- D-Fructose 6-phosphate <=> D-Fructose 1,6-bisphosphate. ATP + D-Fructose 6-phosphate <=> ADP + D-Fructose 1,6-bisphosphate (R00756, EC 2.7.1.11). Catalysed by 6-phosphofructokinase 1: pfkA (SM123_06935).
- O-Phospho-L-serine => L-Serine. O-Phospho-L-serine + H2O <=> L-Serine + Orthophosphate (R00582, EC 3.1.3.3). Catalysed by phosphoserine phosphatase: serB (SM123_04095).
- Prephenate => Phenylpyruvate. Prephenate <=> Phenylpyruvate + H2O + CO2 (R01373, EC 4.2.1.51). Catalysed by prephenate dehydratase: pheA (SM123_06505).
- L-Arogenate => L-Phenylalanine. L-Arogenate <=> L-Phenylalanine + H2O + CO2 (R00691, EC 4.2.1.51). Catalysed by prephenate dehydratase: pheA.
- alpha-Isopropylmalate => (2R,3S)-3-Isopropylmalate. (2R,3S)-3-Isopropylmalate <=> alpha-Isopropylmalate (R10170, EC 4.2.1.33). Catalysed by 3-isopropylmalate/(R)-2-methylmalate dehydratase large subunit: leuC; 3-isopropylmalate/(R)-2-methylmalate dehydratase small subunit: leuD.
- (2R,3S)-3-Isopropylmalate => 4-Methyl-2-oxopentanoate. (2R,3S)-3-Isopropylmalate + NAD+ <=> 4-Methyl-2-oxopentanoate + CO2 + NADH + H+ (R10052, EC 1.1.1.85). Catalysed by 3-isopropylmalate dehydrogenase: leuB.
- L-Aspartate => L-Asparagine. ATP + L-Aspartate + Ammonia <=> AMP + Diphosphate + L-Asparagine (R00483, EC 6.3.1.1). Catalysed by aspartate--ammonia ligase: asnA (SM123_07995).
- L-Glutamate => L-Glutamine. ATP + L-Glutamate + Ammonia <=> ADP + Orthophosphate + L-Glutamine (R00253, EC 6.3.1.2). Catalysed by glutamine synthetase: glnA (SM123_01870).
- Glycine <=> L-Serine. 5,10-Methylenetetrahydrofolate + Glycine + H2O <=> Tetrahydrofolate + L-Serine (R00945, EC 2.1.2.1). Catalysed by glycine hydroxymethyltransferase: glyA (SM123_05715).
- L-Serine => Pyruvate. L-Serine <=> Pyruvate + Ammonia (R00220, EC 4.3.1.17, 4.3.1.19). Catalysed by L-serine dehydratase: sdaAA (SM123_00965), sdaAB (SM123_00970); threonine dehydratase: ilvA.
- (S)-1-Pyrroline-5-carboxylate => L-Proline. L-Proline + NAD+ <=> (S)-1-Pyrroline-5-carboxylate + NADH + H+ (R01248, EC 1.5.1.2). Catalysed by pyrroline-5-carboxylate reductase: proC.
- O-Phospho-L-serine => L-Cysteine. O-Phospho-L-serine + Hydrogen sulfide <=> L-Cysteine + Orthophosphate (R07274, EC 2.5.1.47). Catalysed by cysteine synthase: cysK.

Modules complete in this genome:
- Valine/isoleucine biosynthesis, pyruvate => valine / 2-oxobutanoate => isoleucine (M00019)
- Cysteine biosynthesis, serine => cysteine (M00021)
- Glycolysis, core module involving three-carbon compounds (M00002)
- Proline biosynthesis, glutamate => proline (M00015)
- Isoleucine biosynthesis, threonine => 2-oxobutanoate => isoleucine (M00570)
- Leucine biosynthesis, 2-oxoisovalerate => 2-oxoisocaproate (M00432)
